Clostridium_innocuum_HFG2 (aitorres2/Analysis-of-Metabolic-Interactions-in-a-Synthetic-Consortium-Including-Butyrogenic-Gut-Microbes): Reactions with no subsystem (part 2 of 3)
Organism: [Clostridium] innocuum
459 reactions and 100 genes.

146. protoheme ferro-lyase (protoporphyrin-forming), EC 4.99.1.1
   Fe2+ + Protoporphyrin ⇌ 2 H+ + Heme  (cytosol)

147. heme-transporting ATPase, EC 3.6.3.41
   H2O [cytosol] + ATP [cytosol] + Heme [cytosol] → Phosphate [cytosol] + H+ [cytosol] + ADP [cytosol] + Heme [extracellular space]
   Genes: contig_56_115081_113558

148. Heme transport via ABC system
   H2O [cytosol] + ATP [cytosol] + Heme [extracellular space] → Phosphate [cytosol] + H+ [cytosol] + ADP [cytosol] + Heme [cytosol]
   Genes: contig_56_115081_113558

149. S-Adenosyl-L-methionine:uroporphyrin-III C-methyltransferase, EC 4.99.1.4
   Fe2+ + Sirohydrochlorin → 2 H+ + Siroheme  (cytosol)
   KEGG R02864; MetaNetX MNXR104375

150. Proline-specific permease
   H+ [extracellular space] + GABA [extracellular space] ⇌ H+ [cytosol] + GABA [cytosol]
   Genes: contig_35_24380_25795
   MetaNetX MNXR94994

151. transport of 4-aminobutyrate [extraorganism-cytosol](secondary symport)
   H+ [extracellular space] + GABA [periplasm] ⇌ H+ [cytosol] + GABA [cytosol]
   Genes: contig_35_24380_25795

152. D-gluconate transport via proton symport, reversible
   H+ [extracellular space] + GLCN [extracellular space] ⇌ H+ [cytosol] + GLCN [cytosol]
   Genes: contig_5_118194_117217
   MetaNetX MNXR100209

153. ATP:D-Gluconate 6-phosphotransferase, EC 2.7.1.12
   ATP + GLCN → H+ + ADP + 6-Phospho-D-gluconate  (cytosol)
   KEGG R01737; MetaNetX MNXR100390

154. glycine transport in/out via proton symport, EC 2.A.3.1.-
   H+ [extracellular space] + Glycine [extracellular space] ⇌ H+ [cytosol] + Glycine [cytosol]
   Genes: contig_11_21860_20520 or contig_53_228868_227501
   MetaNetX MNXR100368

155. glycine transport in via sodium symport (periplasm)
   Na+ [extracellular space] + Glycine [extracellular space] ⇌ Glycine [cytosol] + Na+ [cytosol]
   Genes: contig_11_21860_20520 or contig_53_228868_227501

156. glycine oxidase, EC 1.4.3.3, 1.4.3.19
   O2 + Glycine → H+ + H2O2 + Iminoglycine  (cytosol)

157. thiazole synthase, EC 2.8.1.10
   1-deoxy-D-xylulose5-phosphate + C-terminal Gly-NH-CH(2)-C(O)SH residue + Iminoglycine → 2 H2O + (2R,5Z)-4-methyl-5-[2-(phosphonatooxy)ethylidene]-2,5-dihydro-1,3-thiazole-2-carboxylate + C-terminal Gly-Gly residue  (cytosol)

158. 2-(2-carboxy-4-methylthiazol-5-yl)ethyl phosphate isomerase, EC 5.3.99.10
   (2R,5Z)-4-methyl-5-[2-(phosphonatooxy)ethylidene]-2,5-dihydro-1,3-thiazole-2-carboxylate → 2-(2-Carboxy-4-methylthiazol-5-yl)ethyl phosphate  (cytosol)

159. ATP:[ThiS] adenylyltransferase, EC 2.7.7.73, 2.7.7.M15
   ATP + C-terminal Gly-Gly residue → PPi + Adenylated-ThiS-Proteins  (cytosol)

160. Myo-inositol transporter 1
   H+ [extracellular space] + L-Inositol [extracellular space] ⇌ H+ [cytosol] + L-Inositol [cytosol]
   Genes: contig_46_109657_108581

161. Na+/myo-inositol symporter (periplasm)
   Na+ [extracellular space] + L-Inositol [extracellular space] ⇌ L-Inositol [cytosol] + Na+ [cytosol]
   Genes: contig_46_109657_108581

162. potassium irreversible transport via proton symporter, EC 2.A.37.-.-
   H+ [cytosol] + K+ [extracellular space] ⇌ H+ [extracellular space] + K+ [cytosol]
   Genes: contig_30_52006_53157 or contig_9_99155_97776
   MetaNetX MNXR100951

163. Na(+)-transporting ATPase, EC 3.6.3.7, 7.2.2.1, 7.2.2.3
   H2O [cytosol] + ATP [cytosol] + Na+ [cytosol] → Phosphate [cytosol] + H+ [cytosol] + ADP [cytosol] + Na+ [extracellular space]
   Genes: contig_21_6246_7640 or contig_21_3871_5370 or contig_28_10275_11195 or contig_30_58812_60509 or contig_30_60576_61937 or contig_4_189941_187371 or contig_53_262216_259619 or contig_9_181982_179493
   MetaNetX MNXR101802

164. L-rhamnose transport via proton symport
   H+ [extracellular space] + L-Rhamnose [extracellular space] ⇌ H+ [cytosol] + L-Rhamnose [cytosol]
   Genes: contig_11_110269_108311
   MetaNetX MNXR104041

165. Xanthosine transport via proton symport
   H+ [extracellular space] + Xanthosine [extracellular space] ⇌ H+ [cytosol] + Xanthosine [cytosol]
   Genes: contig_58_133647_135143
   MetaNetX MNXR105246

166. Adonitol transport in via proton symport
   H+ [extracellular space] + Ribitol [extracellular space] ⇌ H+ [cytosol] + Ribitol [cytosol]
   Genes: contig_5_101692_100922

167. Ribitol:NAD+ 2-oxidoreductase, EC 1.1.1.56
   NAD + Ribitol ⇌ H+ + NADH + D-Ribulose  (cytosol)
   KEGG R01895; MetaNetX MNXR103437

168. ATP:D-ribulose 5-phosphotransferase, EC 2.7.1.16
   ATP + D-Ribulose → H+ + ADP + D-Ribulose5-phosphate  (cytosol)
   KEGG R01526; MetaNetX MNXR103432

169. L-fucose transport via proton symport
   H+ [extracellular space] + L-Fucose [extracellular space] ⇌ H+ [cytosol] + L-Fucose [cytosol]
   Genes: contig_46_170017_168932

170. L-alanine transport via ABC system (periplasm), EC 3.6.3.22
   H2O [cytosol] + ATP [cytosol] + L-Alanine [extracellular space] → Phosphate [cytosol] + H+ [cytosol] + ADP [cytosol] + L-Alanine [cytosol]
   Genes: contig_37_17211_17933 or contig_5_5984_4869 or contig_8_65754_64795 or contig_8_70855_70091 or contig_8_66770_65805

171. Chloride/proton antiport
   H+ [cytosol] + 2 Cl- [extracellular space] ⇌ H+ [extracellular space] + 2 Cl- [cytosol]
   Genes: contig_2_95692_94403 or contig_36_7731_6427 or contig_43_71677_70364
   MetaNetX MNXR96796

172. deoxyguanosine transport in via proton symport (periplasm)
   H+ [extracellular space] + Deoxyguanosine [extracellular space] ⇌ H+ [cytosol] + Deoxyguanosine [cytosol]
   Genes: contig_58_133647_135143

173. transport of deoxyguanosine [extraorganism-cytosol](secondary symport)
   H+ [extracellular space] + Deoxyguanosine [periplasm] ⇌ H+ [cytosol] + Deoxyguanosine [cytosol]
   Genes: contig_58_133647_135143

174. Mercury (Hg+2) ABC transporter (periplasm)
   H2O [cytosol] + ATP [cytosol] + Hg2+ [cytosol] → Phosphate [cytosol] + H+ [cytosol] + ADP [cytosol] + Hg2+ [extracellular space]
   Genes: contig_11_17472_15412

175. K(+)-importing ATPase, EC 3.6.3.10, 3.6.3.12, 7.2.2.d
   H2O [cytosol] + ATP [cytosol] + K+ [extracellular space] → Phosphate [cytosol] + H+ [cytosol] + ADP [cytosol] + K+ [cytosol]
   Genes: contig_4_104274_102268 or contig_4_189941_187371 or contig_53_262216_259619 or contig_9_181982_179493
   MetaNetX MNXR100657

176. maltotetraose transport via ABC system (periplasm), EC 3.6.3.18, 7.5.2.1
   H2O [cytosol] + ATP [cytosol] + Maltotetraose [extracellular space] → Phosphate [cytosol] + H+ [cytosol] + ADP [cytosol] + Maltotetraose [cytosol]
   Genes: contig_46_170017_168932 or contig_46_109657_108569
   MetaNetX MNXR101360

177. Mg2+-importing ATPase, EC 3.6.3.2, 7.2.2.m
   H2O [cytosol] + ATP [cytosol] + Mg [extracellular space] → Phosphate [cytosol] + H+ [cytosol] + ADP [cytosol] + Mg [cytosol]
   Genes: contig_4_189941_187371 or contig_53_262216_259619 or contig_9_181982_179493
   MetaNetX MNXR101505

178. Lead (Pb+2) ABC transporter
   H2O [cytosol] + ATP [cytosol] + Pb [cytosol] → Phosphate [cytosol] + H+ [cytosol] + ADP [cytosol] + Pb [extracellular space]
   Genes: contig_11_17472_15412 or contig_46_144516_142135

179. H+/K+ gastric/non-gastric P-ATPase and ABC ATPase
   H2O [cytosol] + ATP [cytosol] + K+ [extracellular space] → Phosphate [cytosol] + ADP [cytosol] + H+ [extracellular space] + K+ [cytosol]
   Genes: contig_4_104274_102268 or contig_4_189941_187371 or contig_53_262216_259619 or contig_9_181982_179493
   MetaNetX MNXR100657

180. Na+/K+-exchanging ATPase
   H2O [cytosol] + ATP [cytosol] + Na+ [cytosol] + K+ [extracellular space] → Phosphate [cytosol] + H+ [cytosol] + ADP [cytosol] + Na+ [extracellular space] + K+ [cytosol]
   Genes: contig_4_104274_102268 or contig_4_189941_187371 or contig_53_262216_259619 or contig_9_181982_179493

181. potassium sodium antiporter
   Na+ [extracellular space] + K+ [cytosol] ⇌ Na+ [cytosol] + K+ [extracellular space]
   Genes: contig_30_52006_53157 or contig_9_99155_97776
   MetaNetX MNXR101907

182. L-arabinose transport via ABC system
   H2O [cytosol] + ATP [cytosol] + D-Arabinose [extracellular space] → Phosphate [cytosol] + H+ [cytosol] + ADP [cytosol] + D-Arabinose [cytosol]
   Genes: contig_46_170017_168929 or contig_46_109657_108581 or contig_58_133647_135143

183. ATP phosphohydrolase (polar-amino-acid-importing), EC 3.6.3.21
   H2O [cytosol] + ATP [cytosol] + Glycine [extracellular space] → Phosphate [cytosol] + H+ [cytosol] + ADP [cytosol] + Glycine [cytosol]
   Genes: contig_5_5984_4869

184. ATP phosphohydrolase (polar-amino-acid-importing), EC 3.6.3.21
   H2O [cytosol] + ATP [cytosol] + L-Serine [extracellular space] → Phosphate [cytosol] + H+ [cytosol] + ADP [cytosol] + L-Serine [cytosol]
   Genes: contig_37_17211_17933 or contig_8_70855_70091

185. L-serine hydro-lyase (adding hydrogen sulfide, L-cysteine-forming), EC 4.2.1.22, 4.2.1.21
   H+ + L-Serine + H2S ⇌ H2O + L-Cysteine  (cytosol)
   KEGG R00891; MetaNetX MNXR96986

186. L-cysteine export via ABC system (cytoplasm to periplasm)
   H2O [cytosol] + ATP [cytosol] + L-Cysteine [cytosol] → Phosphate [cytosol] + H+ [cytosol] + ADP [cytosol] + L-Cysteine [extracellular space]
   Genes: contig_35_34984_33341 or contig_37_17211_17933
   MetaNetX MNXR97026

187. ATP phosphohydrolase (polar-amino-acid-importing), EC 3.6.3.21
   H2O [cytosol] + ATP [cytosol] + L-Cysteine [extracellular space] → Phosphate [cytosol] + H+ [cytosol] + ADP [cytosol] + L-Cysteine [cytosol]
   Genes: contig_35_34984_33341 or contig_37_17211_17933
   MetaNetX MNXR97025

188. O-succinylhomoserine (thiol)-lyase, EC 2.5.1.48
   L-Cysteine + O-Succinyl-L-homoserine ⇌ H+ + Cystathionine + Succinate  (cytosol)

189. Transport of succinate, extracellular, EC 2.A.56.-.-
   2 H+ [extracellular space] + Succinate [extracellular space] ⇌ 2 H+ [cytosol] + Succinate [cytosol]
   Genes: contig_58_234152_235435

190. succinate transport out via proton antiport (periplasm)
   Succinate [cytosol] + H+ [extracellular space] → H+ [cytosol] + Succinate [extracellular space]
   Genes: contig_58_234152_235435

191. L-Serine hydro-lyase (adding homocysteine), EC 4.2.1.22, 4.2.1.21
   L-Serine + Homocysteine ⇌ H2O + Cystathionine  (cytosol)
   KEGG R01289; MetaNetX MNXR106903

192. L-Serine hydro-lyase (adding homocysteine), EC 4.2.1.22, 4.2.1.21
   L-Serine + Selenohomocysteine ⇌ H2O + Selenocystathionine  (cytosol)
   KEGG R04942; MetaNetX MNXR104317

193. CDP-diacylglycerol:L-serine 3-phosphatidyltransferase, EC 2.7.8.8
   L-Serine + CDP-diacylglycerol → 2 H+ + CMP + ps_BS  (cytosol)
   KEGG R01800; MetaNetX MNXR107178

194. L-1-phosphatidylethanolamine:L-serine phosphatidyltransferase, EC 2.7.8.29
   L-Serine + Phosphatidylethanolamine ⇌ Aminoethanol + ps_BS  (cytosol)
   KEGG R07376; MetaNetX MNXR111035

195. Ethanolamine:oxygen oxidoreductase (deaminating), EC 1.4.3.8
   H2O + O2 + Aminoethanol → H2O2 + NH3 + Glycolaldehyde  (cytosol)
   KEGG R01469; MetaNetX MNXR107012

196. Phosphatidylserine syntase (n-C16:0), EC 2.7.8.8
   L-Serine + CDP-1,2-dihexadecanoylglycerol → 2 H+ + CMP + phosphatidylserine dihexadecanoyl  (cytosol)

197. Phosphatidylserine decarboxylase (n-C16:0), EC 4.1.1.65
   2 H+ + phosphatidylserine dihexadecanoyl → CO2 + phosphatidylethanolamine dihexadecanoyl  (cytosol)

198. rxn11140
   H2O [cytosol] + ATP [cytosol] + Maltodextrin [extracellular space] → Phosphate [cytosol] + H+ [cytosol] + ADP [cytosol] + Maltodextrin [cytosol]
   Genes: contig_46_170017_168932

199. ammonia transporter
   H+ [extracellular space] + NH3 [extracellular space] → H+ [cytosol] + NH3 [cytosol]
   Genes: contig_58_92602_93801

200. transport of fumarate [extraorganism-cytosol](secondary symport)
   H+ [extracellular space] + Fumarate [periplasm] ⇌ H+ [cytosol] + Fumarate [cytosol]
   Genes: contig_58_234152_235435

201. Transport of dicarboxylates, extracellular, EC 2.A.56.-.-
   2 H+ [extracellular space] + Fumarate [extracellular space] ⇌ 2 H+ [cytosol] + Fumarate [cytosol]
   Genes: contig_58_234152_235435

202. FUMt3
   Fumarate [cytosol] + H+ [extracellular space] → H+ [cytosol] + Fumarate [extracellular space]
   Genes: contig_58_234152_235435

203. Fumarate transport via proton symport (2 H) (periplasm)
   2 H+ [extracellular space] + Fumarate [extracellular space] ⇌ 2 H+ [cytosol] + Fumarate [cytosol]
   MetaNetX MNXR99711

204. protoporphyrinogen oxidase (anaerobic), EC 1.3.3.4
   3 Fumarate + ProtoporphyrinogenIX → 3 Succinate + Protoporphyrin  (cytosol)

205. Fumarate transport via proton symport (3 H) (periplasm)
   2 H+ [extracellular space] + Fumarate [extracellular space] ⇌ 2 H+ [cytosol] + Fumarate [cytosol]
   MetaNetX MNXR99712

206. Itaconate transport via proton symport
   2 H+ [extracellular space] + Itaconate [extracellular space] ⇌ 2 H+ [cytosol] + Itaconate [cytosol]
   Genes: contig_58_234152_235435

207. NADH-Ubiquinone Oxidoreductase (Na+ translocating)
   H+ [cytosol] + NADH [cytosol] + 2 Na+ [cytosol] + Ubiquinone-8 [cytosol] → NAD [cytosol] + 2 Na+ [extracellular space] + Ubiquinol-8 [cytosol]
   Genes: contig_11_21860_20517 or contig_2_141381_140104 or contig_2_95692_94403 or contig_36_7731_6427 or contig_4_128059_126800 or contig_43_71677_70364 or contig_53_228760_227483 or contig_9_99137_97776 or contig_9_102604_103917

208. 4-Aminobutyrate transport via ABC system
   H2O [cytosol] + ATP [cytosol] + GABA [extracellular space] → Phosphate [cytosol] + H+ [cytosol] + ADP [cytosol] + GABA [cytosol]
   Genes: contig_28_10275_11249

209. D-mannose transport via ABC system
   H2O [cytosol] + ATP [cytosol] + D-Mannose [extracellular space] → Phosphate [cytosol] + H+ [cytosol] + ADP [cytosol] + D-Mannose [cytosol]
   Genes: contig_46_109657_108569 or contig_46_170017_168929 or contig_8_65754_64795

210. D-mannitol transport via ABC system
   H2O [cytosol] + ATP [cytosol] + D-Mannitol [extracellular space] → Phosphate [cytosol] + H+ [cytosol] + ADP [cytosol] + D-Mannitol [cytosol]
   Genes: contig_46_170017_168932 or contig_46_109657_108581

211. Deoxycholate transporter
   H+ [cytosol] + Deoxycholate [cytosol] ⇌ H+ [extracellular space] + Deoxycholate [extracellular space]
   Genes: contig_43_71677_70364

212. folate ABC transporter
   H2O [cytosol] + ATP [cytosol] + Folate [extracellular space] → Phosphate [cytosol] + H+ [cytosol] + ADP [cytosol] + Folate [cytosol]
   Genes: contig_2_92767_91943

213. H2Ot5
   H2O [extracellular space] ⇌ H2O [cytosol]
   MetaNetX MNXR98641

214. CO2 transporter via diffusion
   CO2 [extracellular space] ⇌ CO2 [cytosol]
   MetaNetX MNXR96810

215. O2 transport via diffusion
   O2 [extracellular space] ⇌ O2 [cytosol]
   MetaNetX MNXR102090

216. 5-Methylthio-D-ribose transport in/out via proton symport
   H+ [extracellular space] + 5-Methylthio-D-ribose [extracellular space] ⇌ H+ [cytosol] + 5-Methylthio-D-ribose [cytosol]

217. acetate reversible transport via proton symport, EC 2.A.1.13.-
   H+ [extracellular space] + Acetate [extracellular space] ⇌ H+ [cytosol] + Acetate [cytosol]
   MetaNetX MNXR95429

218. UDP-3-O-[(3R)-3-hydroxymyristoyl]-N-acetylglucosamine amidohydrolase, EC 3.5.1.108
   H2O + UDP-3-O-(beta-hydroxymyristoyl)-N-acetylglucosamine ⇌ Acetate + UDP-3-O-(beta-hydroxymyristoyl)-D-glucosamine  (cytosol)
   KEGG R04587; MetaNetX MNXR105110

219. (3R)-3-hydroxymyristoyl-[acyl-carrier protein]:UDP-3-O-[(3R)-3-hydroxymyristoyl]-alpha-D-glucosamine N-acetyltransferase, EC 2.3.1.191
   HMA + UDP-3-O-(beta-hydroxymyristoyl)-D-glucosamine → H+ + ACP + UDP-2,3-bis(3-hydroxytetradecanoyl)glucosamine  (cytosol)
   KEGG R04550; MetaNetX MNXR105007

220. UDP-2,3-bis[(3R)-3-hydroxymyristoyl]-alpha-D-glucosamine 2,3-bis[(3R)-3-hydroxymyristoyl]-beta-D-glucosaminyl 1-phosphate phosphohydrolase, EC 3.6.1.54
   H2O + UDP-2,3-bis(3-hydroxytetradecanoyl)glucosamine → 2 H+ + UMP + Lipid X  (cytosol)
   KEGG R04549; MetaNetX MNXR105170

221. Uridine 5'-monophosphate phosphohydrolase, EC 3.1.3.5
   H2O + UMP → Phosphate + Uridine  (cytosol)
   KEGG R00963; MetaNetX MNXR102032

222. UDP-2,3-bis(3-hydroxytetradecanoyl)glucosamine:2,3-bis-(3-hydroxytetradecanoyl)-alpha-D-glucosaminyl-1-phosphate 2,3-bis(3-hydroxytetradecanoyl)-glucosaminyltransferase, EC 2.4.1.182
   UDP-2,3-bis(3-hydroxytetradecanoyl)glucosamine + Lipid X ⇌ UDP + Lipid A disaccharide  (cytosol)
   KEGG R04606; MetaNetX MNXR101119

223. ATP:2,3,2',3'-tetrakis(3-hydroxytetradecanoyl)-D-glucosaminyl-beta-D-1,6-glucosaminyl-alpha-phosphate 4-O'-phosphotransferase, EC 2.7.1.130
   ATP + Lipid A disaccharide → H+ + ADP + Lipid IV(A)  (cytosol)
   KEGG R04657; MetaNetX MNXR104762

224. CMP-3-deoxy-D-manno-oct-2-ulosonate:lipid IVA 3-deoxy-D-manno-oct-2-ulosonate transferase, EC 2.4.99.12
   CMP-KDO + Lipid IV(A) → H+ + CMP + KDO-lipid IV(A)  (cytosol)
   KEGG R04658; MetaNetX MNXR101683

225. CMP-3-deoxy-D-manno-oct-2-ulosonate:(KDO)-lipid IVA 3-deoxy-D-manno-oct-2-ulosonate transferase, EC 2.4.99.13
   CMP-KDO + KDO-lipid IV(A) → H+ + CMP + kdo2-lipid iva  (cytosol)
   KEGG R05074, R06285; MetaNetX MNXR101684

226. Endotoxin Synthesis (lauroyl transferase), EC 2.3.1.-, 2.3.1.241
   Dodecanoyl-ACP + kdo2-lipid iva → ACP + Lauroyl-KDO2-lipid IV(A)  (cytosol)
   KEGG R05146; MetaNetX MNXR109353

227. Endotoxin Synthesis (myristoyl transferase), EC 2.3.1.-
   Myristoyl-ACP + Lauroyl-KDO2-lipid IV(A) → ACP + kdo2-lipid a  (cytosol)
   KEGG R05075; MetaNetX MNXR109301

228. heptosyltransferase I (LPS core synthesis), EC 2.4.-.-
   ADP-L-glycero-D-manno-heptose + kdo2-lipid a → ADP + heptosyl-kdo2-lipidA  (cytosol)

229. heptosyltransferase II (LPS core synthesis), EC 2.-.-.-
   ADP-L-glycero-D-manno-heptose + heptosyl-kdo2-lipidA ⇌ ADP + heptosyl-heptosyl-kdo2-lipidA  (cytosol)
   MetaNetX MNXR100604

230. LPS heptose kinase I (LPS core synthesis)
   ATP + heptosyl-heptosyl-kdo2-lipidA → H+ + ADP + phospho-heptosyl-heptosyl-kdo2-lipidA  (cytosol)

231. heptosyltransferase III (LPS core synthesis)
   ADP-L-glycero-D-manno-heptose + phospho-heptosyl-heptosyl-kdo2-lipidA ⇌ ADP + heptosyl-phospho-heptosyl-heptosyl-kdo2-lipidA  (cytosol)

232. LPS heptose kinase II (LPS core synthesis)
   ATP + heptosyl-phospho-heptosyl-heptosyl-kdo2-lipidA → H+ + ADP + phospho-heptosyl-phospho-heptosyl-heptosyl-kdo2-lipidA  (cytosol)

233. 3-deoxy-D-manno-octulosonic acid transferase III (LPS core biosynthesis)
   CMP-KDO + phospho-heptosyl-phospho-heptosyl-heptosyl-kdo2-lipidA → H+ + CMP + kdo-phospho-heptosyl-phospho-heptosyl-heptosyl-kdo2-lipidA  (cytosol)

234. rhamnosyltransferase I (LPS core biosynthesis)
   4 H+ + kdo-phospho-heptosyl-phospho-heptosyl-heptosyl-kdo2-lipidA + dTDP-rhamnose → dTDP + inner core oligosaccharide lipid A  (cytosol)

235. glucosyltransferase I (LPS core synthesis)
   UDP-glucose + inner core oligosaccharide lipid A → 4 H+ + UDP + glucosyl-inner core oligosaccharide lipid A  (cytosol)

236. galactosyltransferase I (LPS core synthesis)
   UDP-glucose + glucosyl-inner core oligosaccharide lipid A ⇌ UDP + galactosyl-glucosyl-inner core oligosaccharide lipid A  (cytosol)

237. glucosyltransferase II (LPS core synthesis)
   UDP-glucose + galactosyl-glucosyl-inner core oligosaccharide lipid A ⇌ UDP + glucosyl-galactosyl-glucosyl-inner core oligosaccharide lipid A  (cytosol)

238. glucosyltransferase III (LPS core synthesis)
   UDP-glucose + glucosyl-galactosyl-glucosyl-inner core oligosaccharide lipid A ⇌ UDP + glucosyl-glucosyl-galactosyl-glucosyl-inner core oligosaccharide lipid A  (cytosol)

239. heptosyltransferase IV (LPS core synthesis)
   ADP-L-glycero-D-manno-heptose + glucosyl-glucosyl-galactosyl-glucosyl-inner core oligosaccharide lipid A ⇌ ADP + core oligosaccharide lipid A  (cytosol)

240. propionate transp or t in via proton symp or t, EC 2.A.20.-.-
   H+ [extracellular space] + Propionate [extracellular space] ⇌ H+ [cytosol] + Propionate [cytosol]

241. Urea transport via facilitate diffusion
   Urea [extracellular space] ⇌ Urea [cytosol]
   MetaNetX MNXR105156

242. (R)-Propane-1,2-diol transport via diffusion (extracellular to periplasm)
   (R)-1,2-Propanediol [cytosol] ⇌ (R)-1,2-Propanediol [extracellular space]
   MetaNetX MNXR94683

243. (S)-Propane-1,2-diol transport via diffusion (extracellular to periplasm)
   1,2-Propanediol [cytosol] ⇌ 1,2-Propanediol [extracellular space]

244. acetaldehyde transport via diffusion (extracellular to periplasm)
   Acetaldehyde [cytosol] ⇌ Acetaldehyde [extracellular space]

245. Cyanide transport via diffusion (extracellular to periplasm)
   HCN [cytosol] ⇌ HCN [extracellular space]

246. Dimethyl sulfoxide transport via diffusion (extracellular to periplasm)
   DMSO [cytosol] ⇌ DMSO [extracellular space]
   MetaNetX MNXR97533

247. Dimethyl sulfide transport via diffusion (extracellular to periplasm)
   Methyl sulfide [cytosol] ⇌ Methyl sulfide [extracellular space]

248. ethanol transport via diffusion (extracellular to periplasm)
   Ethanol [cytosol] ⇌ Ethanol [extracellular space]
   MetaNetX MNXR97980

249. Glyceraldehyde transport via diffusion (extracellular to periplasm)
   D-Glyceraldehyde [cytosol] ⇌ D-Glyceraldehyde [extracellular space]

250. hydrogen peroxide transport via diffusion (external)
   H2O2 [cytosol] ⇌ H2O2 [extracellular space]
   MetaNetX MNXR98640

251. hydrogen transport via diffusion (extracellular to periplasm)
   H2 [cytosol] ⇌ H2 [extracellular space]

252. Indole transport via diffusion (extracellular to periplasm)
   indol [cytosol] ⇌ indol [extracellular space]
   MetaNetX MNXR100836

253. molybdate transport via diffusion (extracellular to periplasm)
   Molybdate [cytosol] ⇌ Molybdate [extracellular space]

254. nitrious oxide transport via diffusion (extracellular to periplasm)
   Nitrous oxide [cytosol] ⇌ Nitrous oxide [extracellular space]

255. nitric oxide transport via diffusion (extracellular to periplasm)
   NO [cytosol] ⇌ NO [extracellular space]

256. propanal transport via diffusion (extracellular to periplasm)
   Propanal [cytosol] ⇌ Propanal [extracellular space]

257. Trimethylamine N-oxide transport via diffusion (extracellular to periplasm)
   (CH3)3NO [cytosol] ⇌ (CH3)3NO [extracellular space]

258. Methanethiol Transport
   MTTL [extracellular space] ⇌ MTTL [cytosol]

259. Methane Transport
   Methane [extracellular space] ⇌ Methane [cytosol]
   MetaNetX MNXR96664

260. CO transporter via diffusion
   H+ [extracellular space] + CO [cytosol] ⇌ H+ [cytosol] + CO [extracellular space]
   MetaNetX MNXR96863

261. Methanol diffusion
   Methanol [extracellular space] ⇌ Methanol [cytosol]
   MetaNetX MNXR101464

262. methanol:NAD+ oxidoreductase, EC 1.1.1.244
   NAD + Methanol ⇌ H+ + NADH + Formaldehyde  (cytosol)
   KEGG R00605; MetaNetX MNXR95708

263. formaldehyde transport via diffusion (extracellular to periplasm)
   Formaldehyde [cytosol] ⇌ Formaldehyde [extracellular space]

264. Nitrogen exchange, diffusion
   N2 [extracellular space] ⇌ N2 [cytosol]

265. Ex16
   hn [extracellular space] ⇌ hn [cytosol]

266. TrnRxn_cpd03662
   n-Butanol [cytosol] ⇌ n-Butanol [extracellular space]

267. Acetone diffusion
   Acetone [cytosol] ⇌ Acetone [extracellular space]

268. rxn90023_c0
   1,3-Propanediol [cytosol] ⇌ 1,3-Propanediol [extracellular space]

269. Butyrate transport via proton symport, reversible
   H+ [extracellular space] + Butyrate [extracellular space] ⇌ H+ [cytosol] + Butyrate [cytosol]

270. Carbon-dioxide:ammonia ligase (ADP-forming,carbamate-phosphorylating), EC 6.3.4.16, 2.7.2.5
   H2O + CO2 + NH3 + 2 ATP → Phosphate + 3 H+ + 2 ADP + Carbamoylphosphate  (cytosol)
   KEGG R00149; MetaNetX MNXR96884

271. S-Adenosyl-L-homocysteine hydrolase, EC 3.3.1.1
   H2O + S-Adenosyl-homocysteine ⇌ Homocysteine + Adenosine  (cytosol)
   KEGG R00192; MetaNetX MNXR95492

272. 5-Methyltetrahydrofolate:L-homocysteine S-methyltransferase, EC 2.1.1.13
   Homocysteine + 5-Methyltetrahydrofolate → L-Methionine + Tetrahydrofolate  (cytosol)
   KEGG R00946; MetaNetX MNXR101481

273. L-methionine transport out via proton antiport
   L-Methionine [cytosol] + H+ [extracellular space] → H+ [cytosol] + L-Methionine [extracellular space]
   Genes: contig_59_89091_87859
   MetaNetX MNXR101491

274. nonpolar-amino-acid-transporting ATPase, EC 3.6.3.22
   H2O [cytosol] + ATP [cytosol] + L-Methionine [extracellular space] → Phosphate [cytosol] + H+ [cytosol] + ADP [cytosol] + L-Methionine [cytosol]
   Genes: contig_4_11974_10949 or contig_8_70855_70091
   MetaNetX MNXR101489

275. L-methionine reversible transport via proton symport
   H+ [extracellular space] + L-Methionine [extracellular space] ⇌ H+ [cytosol] + L-Methionine [cytosol]
   Genes: contig_59_89091_87859

276. Methionine adenosyltransferase, EC 2.5.1.6, 2.4.2.13
   H2O + ATP + L-Methionine → PPi + Phosphate + H+ + S-Adenosyl-L-methionine  (cytosol)

277. coproporphyrinogen-III:S-adenosyl-L-methionine oxidoreductase(decarboxylating), EC 1.3.98.3
   2 S-Adenosyl-L-methionine + CoproporphyrinogenIII → 2 CO2 + 2 L-Methionine + 2 5'-Deoxyadenosine + ProtoporphyrinogenIX  (cytosol)
   KEGG R06895; MetaNetX MNXR96881

278. 5'-deoxyadenosine nuclosidase, EC 3.2.2.9
   H2O + 5'-Deoxyadenosine ⇌ Adenine + 5'-deoxyribose  (cytosol)
   MetaNetX MNXR95069

279. 2-iminoacetate synthase, EC 4.1.99.19
   NADPH + S-Adenosyl-L-methionine + L-Tyrosine → H+ + NADP + L-Methionine + p-Cresol + 5'-Deoxyadenosine + Iminoglycine  (cytosol)

280. UTP:alpha-D-glucose-1-phosphate uridylyltransferase, EC 2.7.7.64, 2.7.7.9
   UTP + Glucose-1-phosphate ⇌ PPi + UDP-glucose  (cytosol)
   MetaNetX MNXR100022

281. UDP-glucose:D-fructose-6-phosphate 2-alpha-D-glucosyltransferase, EC 2.4.1.14
   UDP-glucose + 6-O-phosphonato-beta-D-fructofuranose ⇌ UDP + 6-Phosphosucrose  (cytosol)

282. ATP:oxaloacetate carboxy-lyase (transphosphorylating;phosphoenolpyruvate-forming), EC 4.1.1.49
   ATP + Oxaloacetate ⇌ CO2 + ADP + Phosphoenolpyruvate  (cytosol)
   KEGG R00341; MetaNetX MNXR103099

283. trehalose transport via PEP:Pyr PTS
   Phosphoenolpyruvate [cytosol] + TRHL [extracellular space] → Pyruvate [cytosol] + Trehalose 6-phosphate [cytosol]
   Genes: contig_19_133547_131979 or contig_56_197836_196427

284. D-glucose transport via PEP:Pyr PTS
   Phosphoenolpyruvate [cytosol] + D-Glucose [extracellular space] → Pyruvate [cytosol] + D-glucose-6-phosphate [cytosol]
   Genes: contig_19_133547_131979 or contig_19_42067_40601 or contig_5_101692_100922 or contig_5_118194_117217 or contig_5_114746_113181 or contig_5_116352_115444 or contig_56_27083_25524

285. myo-Inositol Synthesis, EC 3.1.3.25
   H2O + D-glucose-6-phosphate → Phosphate + L-Inositol  (cytosol)

286. D-Glucose-6-phosphate phosphohydrolase, EC 3.1.3.58, 3.1.3.9
   H2O + D-glucose-6-phosphate → Phosphate + D-Glucose  (cytosol)
   KEGG R00303; MetaNetX MNXR99912

287. D-Glucose:D-fructose oxidoreductase, EC 1.1.99.28
   D-Glucose + D-Fructose → Sorbitol + Gluconolactone  (cytosol)
   KEGG R00874; MetaNetX MNXR106728

288. D-Glucono-1,5-lactone lactonohydrolase, EC 3.1.1.17
   H2O + Gluconolactone → H+ + GLCN  (cytosol)
   KEGG R01519; MetaNetX MNXR107037

289. D-Glucitol:NAD+ 2-oxidoreductase, EC 1.1.1.14
   NAD + Sorbitol ⇌ H+ + NADH + D-Fructose  (cytosol)
   KEGG R00875; MetaNetX MNXR104283

290. N-Acetyl-D-glucosamine transport via PEP:Pyr PTS
   Phosphoenolpyruvate [cytosol] + N-Acetyl-D-glucosamine [extracellular space] → Pyruvate [cytosol] + N-Acetyl-D-glucosamine 6-phosphate [cytosol]
   Genes: contig_19_42067_40601 or contig_5_101692_100922

291. cellobiose transport via PEP:Pyr PTS
   Phosphoenolpyruvate [cytosol] + CELB [extracellular space] → Pyruvate [cytosol] + cellobiose 6-phoshate [cytosol]
   Genes: contig_19_69812_71089 or contig_7_1687_3057 or contig_7_18320_17052 or contig_7_161078_159663

292. D-fructose transport via PEP:Pyr PTS
   Phosphoenolpyruvate [cytosol] + D-Fructose [extracellular space] → Pyruvate [cytosol] + D-fructose-1-phosphate [cytosol]
   Genes: contig_11_107710_106127 or contig_19_42067_40601 or contig_43_258238_257168 or contig_43_83822_82476 or contig_5_101692_100922 or contig_5_118194_117217 or contig_5_116352_115444 or contig_5_100908_100120 or contig_56_197836_196427

293. rxn12188, EC 3.1.3.68
   H2O + D-fructose-1-phosphate → Phosphate + D-Fructose  (cytosol)
   KEGG R08548; MetaNetX MNXR112088

294. D-glucosamine transport via PEP:Pyr PTS
   Phosphoenolpyruvate [cytosol] + GLUM [extracellular space] → Pyruvate [cytosol] + D-Glucosamine phosphate [cytosol]
   Genes: contig_19_133547_131979 or contig_19_69812_71089 or contig_5_101692_100922 or contig_5_118194_117217 or contig_5_116358_115507 or contig_5_114761_113283 or contig_56_197836_196427 or contig_7_161078_159597

295. maltose transport via PEP:Pyr PTS
   Phosphoenolpyruvate [cytosol] + Maltose [extracellular space] → Pyruvate [cytosol] + maltose-6-phosphate [cytosol]
   Genes: contig_19_133547_131979 or contig_5_114746_113181 or contig_56_27071_25512

296. D-mannose transport via PEP:Pyr PTS
   Phosphoenolpyruvate [cytosol] + D-Mannose [extracellular space] → Pyruvate [cytosol] + D-mannose-6-phosphate [cytosol]
   Genes: contig_43_83816_81894 or contig_5_101692_100922 or contig_5_118194_117217 or contig_5_116352_115444 or contig_5_100908_100120 or contig_56_197836_196427

297. mannitol transport via PEP:Pyr PTS
   Phosphoenolpyruvate [cytosol] + D-Mannitol [extracellular space] → Pyruvate [cytosol] + D-mannitol-1-phosphate [cytosol]
   Genes: contig_43_224935_223544 or contig_43_83819_82365 or contig_7_30381_29038

298. Sorbitol-6-phosphate phosphohydrolase, EC 3.1.3.50
   H2O + D-mannitol-1-phosphate → Phosphate + Sorbitol  (cytosol)